One subsystem of filtered-Reactions.tbl (DriesClose/Validation-PaRMMoSaHN), a genome-scale metabolic model of an organism or community that the file does not name: 3 reactions and 1 gene.

1. UDPglucose 4-epimerase, EC 5.1.3.2
   UDP-glucose <=> UDP-galactose  (cytosol)
   Genes: BPNJPA_06385
   MetaNetX MNXR105057

2. UDP-N-acetyl-D-glucosamine 4-epimerase, EC 5.1.3.7
   UDP-N-acetylglucosamine <=> UDP-N-acetyl-D-galactosamine  (cytosol)
   Genes: BPNJPA_06385
   KEGG R00418; MetaNetX MNXR105027

3. dTDPglucose 4-epimerase, EC 5.1.3.2
   dTDPglucose <=> dTDP-galactose  (cytosol)
   Genes: BPNJPA_06385
   KEGG R02984; MetaNetX MNXR107867

Subsystem: D-galactose detoxification